One subsystem of EMBL GEMs Paracoccus yeei FDAARGOS 252, a genome-scale metabolic model of Paracoccus yeei FDAARGOS 252: 4 reactions and 1 gene.
The model file names no subsystems; reactions are grouped by the subsystem or pathway that their identifiers have in BiGG, VMH, KEGG or MetaCyc, so a group may be only a fragment of its pathway.

- H2O + Trans-2-Methylbut-2-enoyl-CoA <-> (S)-3-Hydroxy-2-methylbutyryl-CoA in the cytosol. 2 Methylprop 2 enoyl CoA  2 Methylbut 2 enoyl CoA (EC 4.2.1.17), no gene assigned.
- Nicotinamide adenine dinucleotide + (S)-3-Hydroxy-2-methylbutyryl-CoA <-> H+ + Nicotinamide adenine dinucleotide - reduced + 2-Methyl-3-acetoacetyl-CoA in the cytosol. 3 hydroxyacyl CoA dehydrogenase  2 Methylacetoacetyl CoA (EC 1.1.1.35), no gene assigned.
- Coenzyme A + 2-Methyl-3-acetoacetyl-CoA -> Acetyl-CoA + Propanoyl-CoA in the cytosol. 2-Methylacetyl-CoA thiolase (EC 2.3.1.9), encoded by WP_080620992.1.
- (S)-3-Methyl-2-oxopentanoate + Coenzyme A + Nicotinamide adenine dinucleotide -> CO2 + Nicotinamide adenine dinucleotide - reduced + 2-Methylbutanoyl-CoA in the cytosol. 2-oxoisovalerate dehydrogenase (acylating; 3-methyl-2-oxopentanoate) (EC 1.2.1.25), no gene assigned.

Subsystem: Valine, leucine and isoleucine degradation